# Cardiolipin Biosynthesis CL(18:4(6Z,9Z,12Z,15Z)/22:5(4Z,7Z,10Z,13Z,16Z)/16:0/18:4(6Z,9Z,12Z,15Z)) (PW222153)

Organism: Homo sapiens
Category: Metabolic

## Reactions among these elements
1. Dihydroxyacetone phosphate + NADH => Glycerol 3-phosphate + NAD; enzyme: Glycerol-3-phosphate dehydrogenase [NAD(+)], cytoplasmic (GPD1)
2. Stearidonoyl-CoA + Glycerol 3-phosphate => Coenzyme A + LysoPA(18:4(6Z,9Z,12Z,15Z)/0:0); enzyme: Glycerol-3-phosphate acyltransferase (GPAM)
3. LysoPA(18:4(6Z,9Z,12Z,15Z)/0:0) + Osbondoyl-CoA => Coenzyme A + PA(18:4(6Z,9Z,12Z,15Z)/22:5(4Z,7Z,10Z,13Z,16Z)); enzyme: 1-Acyl-sn-glycerol-3-phosphate acyltransferase epsilon

## Proteins
Glycerol-3-phosphate dehydrogenase [NAD(+)], cytoplasmic (GPD1, P21695); 1-Acyl-sn-glycerol-3-phosphate acyltransferase epsilon (AGPAT5, Q9NUQ2); Phosphatidate cytidylyltransferase 2 (CDS2, O95674); CDP-diacylglycerol--glycerol-3-phosphate 3-phosphatidyltransferase, mitochondrial (PGS1, Q32NB8); Phosphatidylglycerophosphatase and protein-tyrosine phosphatase 1 (PTPMT1, Q8WUK0); Cardiolipin synthase (CRLS1, Q9UJA2); Glycerol-3-phosphate acyltransferase

## Genes in the diagram
GPAM

## Metabolites
Coenzyme A; Cytidine monophosphate; Cytidine triphosphate; Dihydroxyacetone phosphate; Glycerol 3-phosphate; Hydrogen Ion; LysoPA(18:4(6Z,9Z,12Z,15Z)/0:0); NAD; NADH; Osbondoyl-CoA; PA(18:4(6Z,9Z,12Z,15Z)/22:5(4Z,7Z,10Z,13Z,16Z)); PG(16:0/16:0); Phosphate; Pyrophosphate; Stearidonoyl-CoA; Water

## Description
Cardiolipin (CL) is an important component of the inner mitochondrial membrane where it constitutes about 20% of the total lipid composition. It is essential for the optimal function of numerous enzymes that are involved in mitochondrial energy metabolism (Wikipedia). Cardiolipin biosynthesis occurs mainly in the mitochondria, but there also exists an alternative synthesis route for CDP-diacylglycerol that takes place in the endoplasmic reticulum. This second route may supplement this pathway. All membrane-localized enzymes are coloured dark green in the image. First, dihydroxyacetone phosphate (or glycerone phosphate) from glycolysis is used by the cytosolic enzyme glycerol-3-phosphate dehydrogenase [NAD(+)] to synthesize sn-glycerol 3-phosphate. Second, the mitochondrial outer membrane enzyme glycerol-3-phosphate acyltransferase esterifies an acyl-group to the sn-1 position of sn-glycerol 3-phosphate to form 1-acyl-sn-glycerol 3-phosphate (lysophosphatidic acid or LPA). Third, the enzyme 1-acyl-sn-glycerol-3-phosphate acyltransferase converts LPA into phosphatidic acid (PA or 1,2-diacyl-sn-glycerol 3-phosphate) by esterifying an acyl-group to the sn-2 position of the glycerol backbone. PA is then transferred to the inner mitochondrial membrane to continue cardiolipin synthesis. Fourth, magnesium-dependent phosphatidate cytidylyltransferase catalyzes the conversion of PA into CDP-diacylglycerol. Fifth, CDP-diacylglycerol--glycerol-3-phosphate 3-phosphatidyltransferase synthesizes phosphatidylglycerophosphate (PGP). Sixth, phosphatidylglycerophosphatase and protein-tyrosine phosphatase dephosphorylates PGP to form phosphatidylglycerol (PG). Last, cardiolipin synthase catalyzes the synthesis of cardiolipin by transferring a phosphatidyl group from a second CDP-diacylglycerol to PG. It requires a divalent metal cation cofactor.

## References
PMID 16678169, PMID 21173190, PMID 22409430, PMID 16460752